154 (SBRG/bigg_models): Citric Acid Cycle
Organism: an organism or community that the file does not name
14 reactions and 21 genes.

reaction | equation | compartment | EC | gene rule | PMID
Fumarate reductase | 2-Demethylmenaquinol 8 + Fumarate => Succinate + 2-Demethylmenaquinone 8 | cytosol | 1.3.99.1 | G2583_4980 and G2583_4981 and G2583_4982 and G2583_4983 | -
Succinyl-CoA synthetase (ADP-forming) | ATP + Succinate + Coenzyme A <=> ADP + Phosphate + Succinyl-CoA | cytosol | 6.2.1.5 | G2583_0883 and G2583_0884 | -
Fumarase | Fumarate + H2O <=> L-Malate | cytosol | 4.2.1.2 | G2583_2006 or G2583_2006 or G2583_2005 | -
Malate dehydrogenase | Nicotinamide adenine dinucleotide + L-Malate <=> Oxaloacetate + H+ + Nicotinamide adenine dinucleotide - reduced | cytosol | 1.1.1.299, 1.1.1.37 | G2583_3956 | -
Citrate synthase | Oxaloacetate + H2O + Acetyl-CoA => Citrate + H+ + Coenzyme A | cytosol | 2.3.3.1, 2.3.3.16, 2.3.3.3 | G2583_0875 | -
Aconitase (half-reaction A, Citrate hydro-lyase) | Citrate <=> H2O + cis-Aconitate | cytosol | 4.2.1.3 | G2583_0122 or G2583_1617 | -
Aconitase (half-reaction B, Isocitrate hydro-lyase) | H2O + cis-Aconitate <=> Isocitrate | cytosol | 4.2.1.3 | G2583_0122 or G2583_1617 | -
Isocitrate dehydrogenase (NADP) | Isocitrate + Nicotinamide adenine dinucleotide phosphate <=> CO2 + 2-Oxoglutarate + Nicotinamide adenine dinucleotide phosphate - reduced | cytosol | 1.1.1.42 | G2583_1412 | -
2-Oxogluterate dehydrogenase | Nicotinamide adenine dinucleotide + 2-Oxoglutarate + Coenzyme A => Succinyl-CoA + Nicotinamide adenine dinucleotide - reduced + CO2 | cytosol | 1.2.1.52, 1.2.4.2, 1.8.1.4 | G2583_0120 and G2583_0881 and G2583_0882 | -
Citrate lyase | Citrate => Acetate + Oxaloacetate | cytosol | 4.1.3.6 | (G2583_0779 and G2583_0780 and G2583_0781) and G2583_0778 | -
Malate oxidase | O2 + L-Malate <=> Oxaloacetate + Hydrogen peroxide | cytosol | 1.1.5.4 | - | -
Malate dehydrogenase (ubiquinone 8 as acceptor) | Ubiquinone-8 + L-Malate => Ubiquinol-8 + Oxaloacetate | cytosol | - | G2583_2751 | -
Malate dehydrogenase (menaquinone 8 as acceptor) | Menaquinone 8 + L-Malate => Menaquinol 8 + Oxaloacetate | cytosol | - | G2583_2751 | -
Fumarate reductase | Fumarate + Menaquinol 8 => Succinate + Menaquinone 8 | cytosol | - | G2583_4980 and G2583_4981 and G2583_4982 and G2583_4983 | -